Cardiolipin Biosynthesis CL(i-12:0/a-15:0/i-14:0/i-21:0)[rac] (SMP0415785)

Organism: Mus musculus
Category: Metabolite Pathway / Metabolic

Description
Cardiolipin (CL) is an important component of the inner mitochondrial membrane where it constitutes about 20% of the total lipid composition. It is essential for the optimal function of numerous enzymes that are involved in mitochondrial energy metabolism (Wikipedia). Cardiolipin biosynthesis occurs mainly in the mitochondria, but there also exists an alternative synthesis route for CDP-diacylglycerol that takes place in the endoplasmic reticulum. This second route may supplement this pathway. All membrane-localized enzymes are coloured dark green in the image. First, dihydroxyacetone phosphate (or glycerone phosphate) from glycolysis is used by the cytosolic enzyme glycerol-3-phosphate dehydrogenase [NAD(+)] to synthesize sn-glycerol 3-phosphate. Second, the mitochondrial outer membrane enzyme glycerol-3-phosphate acyltransferase esterifies an acyl-group to the sn-1 position of sn-glycerol 3-phosphate to form 1-acyl-sn-glycerol 3-phosphate (lysophosphatidic acid or LPA). Third, the enzyme 1-acyl-sn-glycerol-3-phosphate acyltransferase converts LPA into phosphatidic acid (PA or 1,2-diacyl-sn-glycerol 3-phosphate) by esterifying an acyl-group to the sn-2 position of the glycerol backbone. PA is then transferred to the inner mitochondrial membrane to continue cardiolipin synthesis. Fourth, magnesium-dependent phosphatidate cytidylyltransferase catalyzes the conversion of PA into CDP-diacylglycerol. Fifth, CDP-diacylglycerol--glycerol-3-phosphate 3-phosphatidyltransferase synthesizes phosphatidylglycerophosphate (PGP). Sixth, phosphatidylglycerophosphatase and protein-tyrosine phosphatase dephosphorylates PGP to form phosphatidylglycerol (PG). Last, cardiolipin synthase catalyzes the synthesis of cardiolipin by transferring a phosphatidyl group from a second CDP-diacylglycerol to PG. It requires a divalent metal cation cofactor.

References
PMID 3027100, PMID 3755721, PMID 3015943, PMID 1721057, PMID 16682971, PMID 16141072